Lactobacillus plantarum strain A6 (Tjmoutinho/Lactobacillus): Terpenoid backbone biosynthesis
Organism: Lactiplantibacillus plantarum
9 reactions and 12 genes.
The model file names no subsystems; reactions are grouped by the subsystem or pathway that their identifiers have in BiGG, VMH, KEGG or MetaCyc, so a group may be only a fragment of its pathway.

1. ATP:(R)-mevalonate 5-phosphotransferase, EC 2.7.1.36
   ATP + Mevalonic acid <=> ADP + H+ + 5-phosphomevalonate  (cytosol)
   Genes: 1590_._547_._peg_._411 or (1590_._547_._peg_._1902 or 1590_._547_._peg_._3231)

2. ATP:(R)-5-phosphomevalonate phosphotransferase, EC 2.7.4.2
   ATP + H+ + 5-phosphomevalonate <=> ADP + 5-diphosphomevalonate  (cytosol)
   Genes: 1590_._547_._peg_._409

3. ATP:(R)-5-diphosphomevalonate carboxy-lyase (adding ATP; isopentenyl-diphosphate-forming), EC 4.1.1.33
   ATP + 5-diphosphomevalonate => ADP + Phosphate + CO2 + Isopentenyldiphosphate  (cytosol)
   Genes: 1590_._547_._peg_._410

4. trans,trans-Farnesyl-diphosphate:isopentenyl-diphosphate farnesyltranstransferase, EC 2.5.1.29
   Isopentenyldiphosphate + Farnesyldiphosphate => PPi + H+ + Geranylgeranyl diphosphate  (cytosol)
   Genes: (1590_._547_._peg_._1036 or 1590_._547_._peg_._973) or 1590_._547_._peg_._974

5. Isopentenyl-diphosphate delta3-delta2-isomerase, EC 5.3.3.2
   Isopentenyldiphosphate <=> DMAPP  (cytosol)
   Genes: 1590_._547_._peg_._408

6. Dimethylallyl-diphosphate:isopentenyl-diphosphate, EC 2.5.1.1
   Isopentenyldiphosphate + DMAPP => PPi + H+ + Geranyldiphosphate  (cytosol)
   Genes: 1590_._547_._peg_._288

7. Geranyl-diphosphate:isopentenyl-diphosphate geranyltrans-transferase, EC 2.5.1.10
   Isopentenyldiphosphate + Geranyldiphosphate => PPi + H+ + Farnesyldiphosphate  (cytosol)
   Genes: 1590_._547_._peg_._288 or 1590_._547_._peg_._288

8. Undecaprenyl diphosphate synthase, EC 2.5.1.31
   8 Isopentenyldiphosphate + Farnesyldiphosphate <=> 8 PPi + 8 H+ + Bactoprenyl diphosphate  (cytosol)
   Genes: 1590_._547_._peg_._1258

9. (R)-Mevalonate:NAD+ oxidoreductase (CoA-acetylating), EC 1.1.1.88
   2 NAD + CoA + Mevalonic acid <=> 2 NADH + 2 H+ + HMG-CoA  (cytosol)
   Genes: 1590_._547_._peg_._2797

Genes: 1590_._547_._peg_._1036, 1590_._547_._peg_._973, 1590_._547_._peg_._974, 1590_._547_._peg_._408, 1590_._547_._peg_._410, 1590_._547_._peg_._411, 1590_._547_._peg_._1902, 1590_._547_._peg_._3231, 1590_._547_._peg_._2797, 1590_._547_._peg_._288, 1590_._547_._peg_._409, 1590_._547_._peg_._1258